Propanoate metabolism in Streptococcus mutans TCI 242
Subsystem of AGORA2 Streptococcus mutans TCI 242, a genome-scale metabolic model of Streptococcus mutans TCI 242, version 2.01. It holds 9 reactions and 16 genes.

1. 2-Hydroxybutyrate:NAD+ Oxidoreductase, EC 1.1.1.27
   2-Hydroxybutyrate + NAD+ <-> 2-Oxobutanoate + H+ + NADH  (cytosol)
   Genes: KAM_RS0104995 or I6L88_RS03870

2. 2-Oxobutanoate formate lyase, EC 2.3.1.54
   2-Oxobutanoate + CoA -> Formate + Propanoyl-CoA  (cytosol)
   Genes: KAM_RS0101750 or KAM_RS0102165

3. Phosphate acetyltransferase, EC 2.3.1.8
   phosphate + Propanoyl-CoA -> CoA + Propanoyl phosphate  (cytosol)
   Genes: pta or KAM_RS0104665

4. Propionate kinase, EC 2.7.2.1
   ADP + Propanoyl phosphate <-> ATP + Propionate  (cytosol)
   Genes: KAM_RS0105875 or WP_019319407.1 or KAM_RS0108840 or I6L88_RS00060

5. S 2 Methyl 3 oxopropanoyl CoA pyruvate carboxyltransferase
   (S)-methylmalonyl-CoA(5-) + Pyruvate <-> Oxaloacetate + Propanoyl-CoA  (cytosol)
   Genes: KAM_RS0103825 or WP_002262007.1

6. Malonyl CoA pyruvate carboxytransferase
   Malonyl-CoA + Pyruvate <-> Acetyl-CoA + Oxaloacetate  (cytosol)
   Genes: KAM_RS0103825 or WP_002262007.1

7. Acetoacetyl Coenzyme A:Acetate Coa-Transferase, EC 6.2.1.16
   Acetoacetate + ATP + CoA -> Acetoacetyl-CoA + AMP + Diphosphate  (cytosol)
   Genes: unknown gene and KAM_RS0106095

8. ATP:branched-chain-fatty-acid 1-phosphotransferase
   ATP + H+ + Isobutyrate, 2-Methylpropanoate <-> 2-Methylpropanoyl phosphate + ADP  (cytosol)
   Genes: WP_002264078.1

9. 3-Oxopropanoate:NADP+ oxidoreductase (decarboxylating, CoA-acetylating)
   CoA + 3-oxopropanoate + NADP+ <-> H+ + Malonyl-CoA + NADPH  (cytosol)
   Genes: I6L88_RS04405 or KAM_RS0104380

Genes: KAM_RS0104995, I6L88_RS03870, KAM_RS0106095, WP_002264078.1, KAM_RS0103825, WP_002262007.1, I6L88_RS04405, KAM_RS0104380, KAM_RS0101750, KAM_RS0102165, KAM_RS0105875, WP_019319407.1, KAM_RS0108840, I6L88_RS00060, pta, KAM_RS0104665